One subsystem of Pichia pastoris (edkerk/PichiaPastoris-GEM), a genome-scale metabolic model of Komagataella pastoris: 17 reactions and 20 genes.

1. UTP:alpha-D-glucose-1-phosphate uridylyltransferase
   alpha-D-Glucose 1-phosphate_C6H13O9P + UTP_C9H15N2O15P3 ⇌ Diphosphate_P2H4O7 + UDP-glucose_C15H24N2O17P2  (cytosol)
   Genes: PAS_chr1-3_0122

2. UDP-glucose:glycogen
   UDP-glucose_C15H24N2O17P2 → H+_H + UDP_C9H14N2O12P2 + Glycogen_C24H42O21  (cytosol)
   Genes: (PAS_chr4_0847) or (PAS_chr3_0781)

3. 1,4-alpha-D-Glucan:orthophosphate alpha-D-glucosyltransferase
   Orthophosphate_H3PO4 + Glycogen_C24H42O21 → alpha-D-Glucose-1-phosphate  (cytosol)
   Genes: PAS_chr2-1_0173

4. Dextrin 6-alpha-D-glucanohydrolase
   H2O_H2O + Glycogen_C24H42O21 → alpha-D-Glucose_C6H12O6  (cytosol)
   Genes: (PAS_chr4_0579) or (PAS_chr2-2_0437)

5. 1,4-alpha-D-Glucan:1,4-alpha-D-glucan 4-alpha-D-glycosyltransferase
   alpha-D-Glucose_C6H12O6 + Amylose_(C6H10O5)n → Maltose_C12H22O11  (cytosol)
   Genes: PAS_chr2-2_0437

6. maltose glucohydrolase
   H2O_H2O + Maltose_C12H22O11 → 2 alpha-D-Glucose_C6H12O6  (cytosol)

7. UDPglucose:D-glucose-6-phosphate 1-alpha-D-glucosyltransferase
   alpha-D-Glucose 6-phosphate_C6H13O9P + UDP-glucose_C15H24N2O17P2 → UDP_C9H14N2O12P2 + alpha,alpha'-Trehalose 6-phosphate_C12H23O14P  (cytosol)
   Genes: PAS_c131_0017 and PAS_chr2-1_0739 and PAS_chr1-3_0054

8. Trehalose-6-phosphate phosphohydrolase
   H2O_H2O + alpha,alpha'-Trehalose 6-phosphate_C12H23O14P → Orthophosphate_H3PO4 + alpha,alpha-Trehalose_C12H22O11  (cytosol)
   Genes: PAS_chr1-3_0054

9. alpha,alpha-trehalose glucohydrolase
   H2O_H2O + alpha,alpha-Trehalose_C12H22O11 → 2 alpha-D-Glucose_C6H12O6  (cytosol)
   Genes: PAS_chr4_0816

10. 1,4-alpha-D-Glucan:orthophosphate alpha-D-glucosyltransferase
   Orthophosphate_H3PO4 + Starch_(C12H20O10)n → Amylose_(C6H10O5)n + D-Glucose 1-phosphate_C6H13O9P  (cytosol)
   Genes: PAS_chr2-1_0173

11. UDPglucose:1,3-beta-D-glucan 3-beta-D-glucosyltransferase
   UDP-glucose_C15H24N2O17P2 → UDP_C9H14N2O12P2 + 1,3-beta-D-Glucan_(C6H10O5)n  (cytosol)
   Genes: (PAS_chr2-1_0661) or (PAS_chr1-3_0225) or (PAS_chr2-1_0263)

12. 1,3-beta-Glucan glucohydrolase
   H2O_H2O + 1,3-beta-D-Glucan_(C6H10O5)n → alpha-D-Glucose_C6H12O6  (cytosol)
   Genes: (PAS_chr1-4_0082) or (PAS_chr2-1_0454) or (PAS_chr4_0692)

13. cellobiose glucohydrolase
   H2O_H2O + Cellobiose_C12H22O11 → 2 beta-D-Glucose_C6H12O6  (cytosol)
   Genes: PAS_chr4_0013

14. alpha,alpha-trehalose glucohydrolase
   alpha,alpha-Trehalose_C12H22O11 + H2O_H2O → 2 alpha-D-Glucose_C6H12O6  (extracellular)
   Genes: PAS_chr4_0342

15. 1,4-alpha-D-Glucan glucohydrolase
   H2O_H2O + Starch_(C12H20O10)n → alpha-D-Glucose_C6H12O6  (cytosol)
   Genes: PAS_chr4_0579

16. Dextrin 6-alpha-D-glucanohydrolase
   H2O_H2O + Starch_(C12H20O10)n → alpha-D-Glucose_C6H12O6 + Amylose_(C6H10O5)n  (cytosol)
   Genes: PAS_chr2-2_0437

17. alpha-D-Glucose 1-phosphate 1,6-phosphomutase
   alpha-D-Glucose 1-phosphate_C6H13O9P ⇌ alpha-D-Glucose 6-phosphate_C6H13O9P  (cytosol)
   Genes: (PAS_chr1-4_0264) or (PAS_chr2-1_0771)

Genes: PAS_chr2-1_0173, PAS_chr4_0847, PAS_chr3_0781, PAS_c131_0017, PAS_chr2-1_0739, PAS_chr1-3_0054, PAS_chr2-2_0437, PAS_chr2-1_0661, PAS_chr1-3_0225, PAS_chr2-1_0263, PAS_chr1-3_0122, PAS_chr4_0013, PAS_chr4_0816, PAS_chr4_0342, PAS_chr4_0579, PAS_chr1-4_0082, PAS_chr2-1_0454, PAS_chr4_0692, PAS_chr1-4_0264, PAS_chr2-1_0771

Subsystem: Starch and sucrose metabolism